Organism: Mus musculus
Category: Metabolic

Summary:
A triglyceride (TG, triacylglycerol, TAG, or triacylglyceride) is an ester derived from glycerol and three fatty acids. Triglycerides are the main constituents of body fat in humans and other animals, as well as vegetable fat. They are also present in the blood to enable the bidirectional transference of adipose fat and blood glucose from the liver, and are a major component of human skin oils (Wikipedia). De novo biosynthesis of triglycerides is also known as the phosphatidic acid pathway, and it is mainly associated with the liver and adipose tissue. All membrane-localized enzymes are coloured dark green in the image. First, dihydroxyacetone phosphate (or glycerone phosphate) from glycolysis is used by the cytosolic enzyme glycerol-3-phosphate dehydrogenase [NAD(+)] to synthesize sn-glycerol 3-phosphate. Second, the mitochondrial outer membrane enzyme glycerol-3-phosphate acyltransferase esterifies an acyl-group to the sn-1 position of sn-glycerol 3-phosphate to form 1-acyl-sn-glycerol 3-phosphate (lysophosphatidic acid or LPA). The next three steps are localized to the endoplasmic reticulum membrane. The enzyme 1-acyl-sn-glycerol-3-phosphate acyltransferase converts LPA into phosphatidic acid (1,2-diacyl-sn-glycerol 3-phosphate) by esterifying an acyl-group to the sn-2 position of the glycerol backbone. Next, magnesium-dependent phosphatidate phosphatase catalyzes the conversion of phosphatidic acid into diacylglycerol. Last, the enzyme diacylglycerol O-acyltransferase synthesizes triacylglycerol from diacylglycerol and a fatty acyl-CoA.

Proteins:
Diacylglycerol O-acyltransferase 1 (Dgat1, Q9Z2A7); Glycerol-3-phosphate acyltransferase 1, mitochondrial (Gpam, Q61586); Phosphatidate phosphatase LPIN1 (Lpin1, Q91ZP3); 1-acyl-sn-glycerol-3-phosphate acyltransferase beta (Agpat2, Q8K3K7); Glycerol-3-phosphate dehydrogenase [NAD(+)], cytoplasmic (Gpd1, P13707)

Metabolites:
Coenzyme A; DG(18:1(9Z)/20:5(5Z,8Z,11Z,14Z,17Z)/0:0); Dihydroxyacetone phosphate; Eicosapentaenoyl-CoA; Glycerol 3-phosphate; Hydrogen Ion; LPA(18:1(9Z)/0:0); NAD; NADH; Oleoyl-CoA; PA(18:1(9Z)/20:5(5Z,8Z,11Z,14Z,17Z)); Phosphate; TG(18:1(9Z)/20:5(5Z,8Z,11Z,14Z,17Z)/20:5(5Z,8Z,11Z,14Z,17Z)); Water

Reactions:
1. NADH + Dihydroxyacetone phosphate + Hydrogen Ion => NAD + Glycerol 3-phosphate; catalysed by Glycerol-3-phosphate dehydrogenase [NAD(+)], cytoplasmic (Gpd1)
2. Oleoyl-CoA + Glycerol 3-phosphate => Coenzyme A + LPA(18:1(9Z)/0:0); catalysed by Glycerol-3-phosphate acyltransferase 1, mitochondrial (Gpam)
3. Transport: LPA(18:1(9Z)/0:0) [Mitochondrial Outer Membrane] => LPA(18:1(9Z)/0:0) [Endoplasmic Reticulum Membrane]
4. Eicosapentaenoyl-CoA + LPA(18:1(9Z)/0:0) => Coenzyme A + PA(18:1(9Z)/20:5(5Z,8Z,11Z,14Z,17Z)); catalysed by 1-acyl-sn-glycerol-3-phosphate acyltransferase beta (Agpat2)
5. PA(18:1(9Z)/20:5(5Z,8Z,11Z,14Z,17Z)) + Water => DG(18:1(9Z)/20:5(5Z,8Z,11Z,14Z,17Z)/0:0) + Phosphate; catalysed by Phosphatidate phosphatase LPIN1 (Lpin1)
6. Eicosapentaenoyl-CoA + DG(18:1(9Z)/20:5(5Z,8Z,11Z,14Z,17Z)/0:0) => Coenzyme A + TG(18:1(9Z)/20:5(5Z,8Z,11Z,14Z,17Z)/20:5(5Z,8Z,11Z,14Z,17Z)); catalysed by Diacylglycerol O-acyltransferase 1 (Dgat1)

Linked pathways:
Glycolysis via Dihydroxyacetone phosphate

Pathway: De Novo Triacylglycerol Biosynthesis TG(18:1(9Z)/20:5(5Z,8Z,11Z,14Z,17Z)/20:5(5Z,8Z,11Z,14Z,17Z)) (SMP0066571, PW067581)